Pentose and glucuronate interconversions in Mycoplasma putrefaciens (strain ATCC 15718 / NCTC 10155 / C30 KS-1 / KS-1)
Subsystem of Path2Models BMID000000141299, a genome-scale metabolic model of Mycoplasma putrefaciens (strain ATCC 15718 / NCTC 10155 / C30 KS-1 / KS-1). It holds 1 reaction and 4 genes.
The model assigns no subsystems; reactions are grouped by the KEGG pathway of their KEGG reaction, so a group may be only a fragment of its pathway. Arrows are two-way because the pipeline did not curate directions.

1. D-Ribulose-5-phosphate 3-epimerase, EC 5.1.3.1
   D-xylulose 5-phosphate(2-) <-> D-ribulose 5-phosphate(2-)  (intracellular)
   Genes: MPUT_0218 or MPUT_0383 or MetaCyc_GJUK_383_MONOMER or MetaCyc_GJUK_218_MONOMER
   KEGG R01529

Genes: MPUT_0218, MPUT_0383, MetaCyc_GJUK_383_MONOMER, MetaCyc_GJUK_218_MONOMER